SRR9275334.asm1 (Gibbons-Lab/2021_microbiome_course_data): Redox Metabolism
Organism: an organism or community that the file does not name
5 reactions and 5 genes.
The model file names no subsystems; reactions are grouped by the subsystem or pathway that their identifiers have in BiGG, VMH, KEGG or MetaCyc, so a group may be only a fragment of its pathway.

reaction | equation | compartment | EC | gene rule | PMID
ALDD1: Aldehyde dehydrogenase  formaldehyde  NAD | Formaldehyde + H2O + NAD+ -> Formate + 2 H+ + NADH | cytosol | 1.2.1.46 | k141_29_131 or k141_29_166 or k141_42_6 | -
FORMCOAL | ATP + CoA + Formate <-> AMP + Formyl-CoA(4-) + Diphosphate | cytosol | - | - | -
FCOAH2: Formyl coa hydrolase | Formyl-CoA(4-) + H2O -> CoA + Formate + H+ | cytosol | 3.1.2.10 | k141_23_45 | -
CMCBTFL | Carboxymycobactin T (R=8 carbon, final carbon is carboxyl group) [cytosol] + Iron (Fe3+) [extracellular space] -> Iron(III) chelated carboxymycobactin T (R=8 carbon, final carbon is carboxyl group) [cytosol] | several | - | k141_40_28 | -
CMCBTFU | Iron(III) chelated carboxymycobactin T (R=8 carbon, final carbon is carboxyl group) -> Carboxymycobactin T (R=8 carbon, final carbon is carboxyl group) + Iron (Fe3+) + H+ | cytosol | - | k141_40_28 | -

Genes: k141_29_131, k141_29_166, k141_42_6, k141_40_28, k141_23_45